One subsystem of AGORA2 Bifidobacterium animalis subsp lactis BLC1, a genome-scale metabolic model of Bifidobacterium animalis subsp lactis BLC1, version 2.01: 3 reactions and 4 genes.

1. O-Acylcarnitine acylhydrolase
   Water + O-Acylcarnitine <=> R total + L-Carnitine + proton  (cytosol)
   Genes: WP_004217686.1

2. Acetyl Coenzyme A Carboxylase, EC 6.4.1.2
   Acetyl-CoA + ATP + Bicarbonate => ADP + proton + Malonyl-CoA + hydrogenphosphate  (cytosol)
   Genes: WP_004268954.1

3. Palmitoyl-CoA:retinol O-acyltransferase
   O2 + Palmitoyl-CoA (n-C16:0CoA) + All-trans-Retinol => Retinyl Palmitate + Coenzyme A + Water  (cytosol)
   Genes: BLC1_RS04805 or WP_004217766.1

Genes: WP_004217686.1, WP_004268954.1, BLC1_RS04805, WP_004217766.1

Subsystem: Fatty acid oxidation